Glycerophospholipid metabolism in Clostridioides difficile CD196
Subsystem of 645462.3 (emmamglass/PATHGENN), a genome-scale metabolic model of Clostridioides difficile CD196. It holds 14 reactions and 20 genes.
The model file names no subsystems; reactions are grouped by the subsystem or pathway that their identifiers have in BiGG, VMH, KEGG or MetaCyc, so a group may be only a fragment of its pathway.
The model names genes by KEGG entries, such as lbj:LBJ_1632. These are probably homologs, not this organism's own genes.

1. Phsophatidyl-L-serine carboxy-lyase (rxn06090_c), EC 4.1.1.65
   ps_BS + H+ ⇌ Phosphatidylethanolamine + CO2  (cytosol)
   Genes: lbj:LBJ_1632 or lbl:LBL_1850

2. Phosphatidylethanolamine phosphatidohydrolase (rxn06086_c), EC 3.1.4.4
   H2O + Phosphatidylethanolamine ⇌ H+ + Aminoethanol + 1,2-diacyl-sn-glycerol 3-phosphate  (cytosol)
   Genes: dex:HWD60_04795

3. Ethanolamine Ammonia-Lyase (Acetaldehyde-Forming) (rxn00539_c), EC 4.3.1.7
   Aminoethanol → NH3 + Acetaldehyde  (cytosol)
   Genes: cdc:CD196_1789 or cdc:CD196_1787 or cdc:CD196_1788

4. CTP:phosphatidate cytidyltransferase (rxn06043_c), EC 2.7.7.41
   CTP + 1,2-diacyl-sn-glycerol 3-phosphate ⇌ CDP-diacylglycerol + PPi  (cytosol)
   Genes: cdf:CD630_21350

5. CDPdiacylglycerol:sn-glycerol-3-phosphate 3-phosphatidyltransferase (rxn06045_c), EC 2.7.8.5
   Glycerol-3-phosphate + CDP-diacylglycerol ⇌ Phosphatidylglycerophosphate + CMP + H+  (cytosol)
   Genes: cdf:CD630_13270

6. Phosphatidylglycerophosphate phosphohydrolase (rxn06080_c), EC 3.1.3.27
   H2O + Phosphatidylglycerophosphate ⇌ Phosphate + Phosphatidylglycerol  (cytosol)
   Genes: pib:BBD41_25135

7. cardiolipin synthase (rxn07267_c), EC 2.7.8.-
   2 Phosphatidylglycerol ⇌ Cardiolipin + Glycerol  (cytosol)
   Genes: xph:XppCFBP6546_13635 or caba:SBC2_45820 or cdc:CD196_0205 or cdf:CD630_34040 or anr:Ana3638_18280

8. Cdp-Diacylglycerol:Phosphatidylglycerol 3-Phosphatidyltransferase (rxn06081_c), EC 2.7.8.-
   CDP-diacylglycerol + Phosphatidylglycerol ⇌ Cardiolipin + CMP + H+  (cytosol)
   Genes: cdc:CD196_0441

9. Phosphatidylcholine phosphatidohydrolase (rxn05963_c), EC 3.1.4.4
   Lecithin + H2O ⇌ H+ + Choline + 1,2-diacyl-sn-glycerol 3-phosphate  (cytosol)
   Genes: dex:HWD60_04795

10. Glycerophosphodiester phosphodiesterase (Glycerophosphoethanolamine) (rxn29959_c), EC 3.1.4.2, 3.1.4.46
   Glycerophosphoethanolamine + H2O → H+ + Glycerol-3-phosphate + Aminoethanol  (cytosol)
   Genes: cdc:CD196_1271 or bcf:bcf_13095 or mana:MAMMFC1_04217 or cdc:CD196_1588

11. 1.1.1.8-RXN (rxn37873_c), EC 1.1.1.94
   Glycerol-3-phosphate + NAD ⇌ NADH + H+ + Glycerone-phosphate  (cytosol)
   Genes: cdc:CD196_2471

12. Glycerol-3-Phosphate Dehydrogenase (Nad(P)+)-(Nadp) (rxn31786_c), EC 1.1.1.94
   NADP + Glycerol-3-phosphate ⇌ NADPH + H+ + Glycerone-phosphate  (cytosol)
   Genes: cdc:CD196_2471

13. CTP:sn-glycerol-3-phosphate cytidylyltransferase (rxn00621_c), EC 2.7.7.39
   CTP + Glycerol-3-phosphate ⇌ CDPglycerol + PPi  (cytosol)

14. Sn-Glycero-3-Phosphocholine Glycerophosphohydrolase (rxn33398_c), EC 3.1.4.2, 3.1.4.46
   Glycerophosphocholine + H2O → Choline + H+ + Glycerol-3-phosphate  (cytosol)
   Genes: cdc:CD196_1271 or bcf:bcf_13095 or mana:MAMMFC1_04217 or cdc:CD196_1588

Genes: cdc:CD196_2471, cdc:CD196_1789, cdc:CD196_1787, cdc:CD196_1788, lbj:LBJ_1632, lbl:LBL_1850, cdf:CD630_21350, cdc:CD196_1271, bcf:bcf_13095, mana:MAMMFC1_04217, cdc:CD196_1588, xph:XppCFBP6546_13635, caba:SBC2_45820, cdc:CD196_0205, cdf:CD630_34040, anr:Ana3638_18280, dex:HWD60_04795, cdf:CD630_13270, pib:BBD41_25135, cdc:CD196_0441